Alternate Carbon Metabolism in Phocaeicola dorei DSM 17855
Subsystem of Bacteroides dorei DSM 17855 (cgj-tang/MAMBO_MCMC_run), a genome-scale metabolic model of Phocaeicola dorei DSM 17855. It holds 58 reactions and 97 genes.
The model file names no subsystems; reactions are grouped by the subsystem or pathway that their identifiers have in BiGG, VMH, KEGG or MetaCyc, so a group may be only a fragment of its pathway.

1. S-Propane-1,2-diol facilitated transport (12PPDt)
   (S)-propane-1,2-diol [extracellular] <-> (S)-propane-1,2-diol [cytosol]

2. lacaldehyde reductase (S-propane-1,2-diol forming) (LCARS), EC 1.1.1.77
   H+ + (S)-lactaldehyde + NADH <-> (S)-propane-1,2-diol + NAD+  (cytosol)
   Genes: 0000000.0.peg.1501

3. arabinose-5-phosphate isomerase (A5PISO), EC 5.3.1.13
   D-ribulose 5-phosphate(2-) <-> D-Arabinose 5-phosphate  (cytosol)
   Genes: 0000000.0.peg.1520

4. N-Acetylneuraminate lyase (ACNML), EC 4.1.3.3
   N-acetylneuraminate -> N-acetyl-D-mannosamine + pyruvate  (cytosol)
   Genes: 0000000.0.peg.658

5. N-acetylglucosamine-6-phosphate deacetylase (AGDC), EC 3.5.1.25
   N-acetyl-D-glucosamine 6-phosphate(2-) + H2O -> acetate + D-Glucosamine 6-phosphate  (cytosol)
   Genes: 0000000.0.peg.505 or 0000000.0.peg.639

6. glucosamine-6-phosphate deaminase (G6PDA), EC 3.5.99.6
   D-Glucosamine 6-phosphate + H2O -> D-Fructose 6-phosphate + Ammonium  (cytosol)
   Genes: 0000000.0.peg.654 and 0000000.0.peg.655

7. mannose-6-phosphate isomerase (MAN6PI), EC 5.3.1.8
   D-Mannose 6-phosphate <-> D-Fructose 6-phosphate  (cytosol)
   Genes: 0000000.0.peg.2940

8. alcohol dehydrogenase (methanol) (ALCD1), EC 1.1.1.1
   methanol + NAD+ <-> formaldehyde + H+ + NADH  (cytosol)

9. alcohol dehydrogenase (glycerol) (ALCD19), EC 1.1.1.1
   D-Glyceraldehyde + H+ + NADH <-> Glycerol + NAD+  (cytosol)
   Genes: (0000000.0.peg.1322 and 0000000.0.peg.1326) or (0000000.0.peg.3113 and 0000000.0.peg.3114) or 0000000.0.peg.4185

10. alcohol dehydrogenase (butanol) (ALCD4), EC 1.1.1.-
   butanol + NAD+ <-> Butanal + H+ + NADH  (cytosol)
   Genes: 0000000.0.peg.3136

11. altronate hydrolase (ALTRH), EC 4.2.1.7
   D-Altronate -> 2-Dehydro-3-deoxy-D-gluconate + H2O  (cytosol)
   Genes: 0000000.0.peg.2625

12. 2-dehydro-3-deoxygluconokinase (DDGLK), EC 2.7.1.178, 2.7.1.45
   2-Dehydro-3-deoxy-D-gluconate + ATP -> 2-Dehydro-3-deoxy-D-gluconate 6-phosphate + ADP + H+  (cytosol)
   Genes: 483217.6.peg.1854 or 483217.6.peg.2623

13. Amylomaltase (maltotriose) (AMALT1), EC 2.4.1.25
   Maltose + maltotriose -> D-glucose + Maltotetraose  (cytosol)
   Genes: 0000000.0.peg.1665

14. xylose isomerase (XYLI2), EC 5.3.1.5
   D-glucose <-> D-Fructose  (cytosol)
   Genes: 0000000.0.peg.811

15. hexokinase (D-fructose:ATP) (HEX7), EC 2.7.1.1
   ATP + D-Fructose -> ADP + D-Fructose 6-phosphate + H+  (cytosol)
   Genes: 0000000.0.peg.1521 or 0000000.0.peg.257

16. Amylomaltase (maltotetraose) (AMALT2), EC 2.4.1.25
   Maltose + Maltotetraose -> D-glucose + maltopentaose  (cytosol)
   Genes: 0000000.0.peg.1665

17. Amylomaltase (maltopentaose) (AMALT3), EC 2.4.1.25
   Maltose + maltopentaose -> D-glucose + Maltohexaose  (cytosol)
   Genes: 0000000.0.peg.1665

18. Amylomaltase (maltohexaose) (AMALT4), EC 2.4.1.25
   Maltose + Maltohexaose -> D-glucose + maltoheptaose  (cytosol)
   Genes: 0000000.0.peg.1665

19. L-arabinose isomerase (ARAI), EC 5.3.1.4
   L-arabinose <-> L-Ribulose  (cytosol)
   Genes: 0000000.0.peg.3462

20. L-ribulokinase (L-ribulose) (RBK_L1), EC 2.7.1.16
   ATP + L-Ribulose -> ADP + H+ + L-Ribulose 5-phosphate  (cytosol)
   Genes: 0000000.0.peg.3461

21. L-ribulose-phosphate 4-epimerase (RBP4E), EC 5.1.3.4
   L-Ribulose 5-phosphate <-> D-xylulose 5-phosphate(2-)  (cytosol)
   Genes: 0000000.0.peg.3463

22. Deoxyribokinase (DRBK), EC 2.7.1.15
   ATP + 2-deoxy-D-ribose -> 2-deoxy-D-ribose 5-phosphate(2-) + ADP + H+  (cytosol)
   Genes: 0000000.0.peg.3881 or 0000000.0.peg.4253

23. L-fucose isomerase (FCI), EC 5.3.1.25
   L-fucose <-> L-fuculose  (cytosol)
   Genes: 0000000.0.peg.1641

24. beta-fructofuranosidase (FFSD), EC 3.2.1.26
   H2O + Sucrose 6-phosphate -> D-Fructose + D-Glucose 6-phosphate  (cytosol)
   Genes: 0000000.0.peg.255

25. phosphoglucomutase (PGMT), EC 5.4.2.2
   D-Glucose 1-phosphate <-> D-Glucose 6-phosphate  (cytosol)
   Genes: 0000000.0.peg.1200

26. alpha,alpha-trehalose-phosphate synthase (UDP-forming) (TRE6PS), EC 2.4.1.15
   D-Glucose 6-phosphate + UDPglucose -> H+ + alpha,alpha-Trehalose 6-phosphate + UDP  (cytosol)
   Genes: 0000000.0.peg.2456

27. trehalose-phosphatase (TRE6PP), EC 3.1.3.12
   H2O + alpha,alpha-Trehalose 6-phosphate -> phosphate + Trehalose  (cytosol)
   Genes: 0000000.0.peg.2456

28. alpha,alpha-trehalase (TREH), EC 3.2.1.28
   H2O + Trehalose -> 2 D-glucose  (cytosol)
   Genes: 0000000.0.peg.62 or 0000000.0.peg.62

29. glycerol-3-phosphate dehydrogenase (NADP) (G3PD2), EC 1.1.1.94
   Glycerol 3-phosphate + NADP+ <-> Dihydroxyacetone phosphate + H+ + NADPH  (cytosol)
   Genes: 0000000.0.peg.667

30. alkaline phosphatase (ALKP), EC 3.1.3.1
   Dihydroxyacetone phosphate + H2O -> glycerone + phosphate  (cytosol)
   Genes: 0000000.0.peg.1786 or 0000000.0.peg.3792

31. Rhamnulose-1-phosphate aldolase (RMPA), EC 4.1.2.19
   L-Rhamnulose 1-phosphate <-> Dihydroxyacetone phosphate + (S)-lactaldehyde  (cytosol)
   Genes: 0000000.0.peg.1032

32. lactaldehyde dehydrogenase (LCADi), EC 1.2.1.21
   H2O + (S)-lactaldehyde + NAD+ -> 2 H+ + (S)-lactate + NADH  (cytosol)
   Genes: 0000000.0.peg.2872

33. a-galactosidase (melibiose) (GALS3), EC 3.2.1.22
   H2O + Melibiose -> D-Galactose + D-glucose  (cytosol)
   Genes: 0000000.0.peg.4166 or 0000000.0.peg.4173

34. glucuronate isomerase (D-glucuronate) (GUI1), EC 5.3.1.12
   D-glucuronate <-> D-Fructuronate  (cytosol)
   Genes: 0000000.0.peg.2607

35. Mannonate oxidoreductase (MANAO), EC 1.1.1.57
   D-Mannonate + NAD+ <-> D-Fructuronate + H+ + NADH  (cytosol)
   Genes: 0000000.0.peg.1511

36. glucuronate isomerase (D-galacturonate) (GUI2), EC 5.3.1.12
   D-Galacturonate <-> D-Tagaturonate  (cytosol)
   Genes: 0000000.0.peg.2607

37. tagaturonate reductase (TAGURr), EC 1.1.1.58
   D-Altronate + NAD+ <-> H+ + NADH + D-Tagaturonate  (cytosol)
   Genes: 0000000.0.peg.2606 or 0000000.0.peg.3158

38. hexokinase (D-mannose:ATP) (HEX4), EC 2.7.1.7
   ATP + D-Mannose -> ADP + H+ + D-Mannose 6-phosphate  (cytosol)

39. phosphomannomutase (PMANM), EC 5.4.2.8
   D-Mannose 1-phosphate <-> D-Mannose 6-phosphate  (cytosol)
   Genes: 0000000.0.peg.516

40. b-galactosidase (LACZ), EC 3.2.1.23
   H2O + Lactose -> D-Galactose + D-glucose  (cytosol)
   Genes: (0000000.0.peg.1023 and 0000000.0.peg.395) or (0000000.0.peg.1088 and 0000000.0.peg.4293) or 0000000.0.peg.1136 or (0000000.0.peg.134 and 0000000.0.peg.4281) or 0000000.0.peg.1633 or 0000000.0.peg.1861 or 0000000.0.peg.2100 or (0000000.0.peg.2848 and 0000000.0.peg.2849) or 0000000.0.peg.2878 or 0000000.0.peg.2882 or 0000000.0.peg.2908 or 0000000.0.peg.3007 or 0000000.0.peg.3154 or 0000000.0.peg.328 or 0000000.0.peg.3309 or 0000000.0.peg.3349 or (0000000.0.peg.373 and 0000000.0.peg.374 and 0000000.0.peg.375 and 0000000.0.peg.44) or 0000000.0.peg.3964 or (0000000.0.peg.3972 and 0000000.0.peg.3973) or 0000000.0.peg.638

41. maltose O-acetyltransferase (MALTATr), EC 2.3.1.79
   Acetyl-CoA + Maltose <-> Acetyl-maltose + CoA  (cytosol)
   Genes: 0000000.0.peg.2442 or 0000000.0.peg.3118 or 0000000.0.peg.850 or 0000000.0.peg.928

42. methylmalonyl-CoA epimerase (MME), EC 5.1.99.1
   (R)-methylmalonyl-CoA(5-) <-> (S)-methylmalonyl-CoA(5-)  (cytosol)
   Genes: 0000000.0.peg.3716

43. Methylmalonyl-CoA decarboxylase (MMCD), EC 4.1.1.9
   H+ + (S)-methylmalonyl-CoA(5-) -> CO2 + Propanoyl-CoA  (cytosol)
   Genes: (0000000.0.peg.3711 and 0000000.0.peg.3715) or 0000000.0.peg.3783

44. Phosphate acetyltransferase (PTA2), EC 2.3.1.8
   phosphate + Propanoyl-CoA -> CoA + Propanoyl phosphate  (cytosol)
   Genes: 0000000.0.peg.1103

45. Propionate kinase (PPAKr), EC 2.7.2.1
   ADP + Propanoyl phosphate <-> ATP + propionate  (cytosol)
   Genes: 0000000.0.peg.1102

46. D-mannonate hydrolyase (MNNH), EC 4.2.1.8
   D-Mannonate -> 2-Dehydro-3-deoxy-D-gluconate + H2O  (cytosol)
   Genes: 0000000.0.peg.1512 or 0000000.0.peg.2645

47. 2-Oxobutanoate formate lyase (OBTFL), EC 2.3.1.54
   2-Oxobutanoate + CoA -> Formate + Propanoyl-CoA  (cytosol)
   Genes: 0000000.0.peg.1701 or 0000000.0.peg.2983

48. Phosphofructokinase (PFK_2), EC 2.7.1.11
   ATP + D-Tagatose 6-phosphate -> ADP + H+ + D-Tagatose 1,6-biphosphate  (cytosol)
   Genes: 0000000.0.peg.1908 or 0000000.0.peg.2687 or 0000000.0.peg.2728 or 0000000.0.peg.3854

49. Phosphoglycolate phosphatase (PGLYCP), EC 3.1.3.18
   2-phosphonatoglycolate(3-) + H2O -> glycolate + phosphate  (cytosol)
   Genes: 0000000.0.peg.1358 or 0000000.0.peg.2686

50. ribokinase (RBK), EC 2.7.1.15
   ATP + D-ribose -> ADP + H+ + alpha-D-Ribose 5-phosphate  (cytosol)
   Genes: 0000000.0.peg.3881 or 0000000.0.peg.4253

51. L-rhamnose isomerase (RMI), EC 5.3.1.14
   L-Rhamnose <-> L-Rhamnulose  (cytosol)
   Genes: 0000000.0.peg.1034

52. rhamnulokinase (RMK), EC 2.7.1.5
   ATP + L-Rhamnulose -> ADP + H+ + L-Rhamnulose 1-phosphate  (cytosol)
   Genes: 0000000.0.peg.1035

53. sucrose hydrolyzing enzyme (SUCR), EC 3.2.1.26
   H2O + Sucrose -> D-Fructose + D-glucose  (cytosol)

54. tartronate semialdehyde reductase (TRSARr), EC 1.1.1.60
   2-Hydroxy-3-oxopropanoate + H+ + NADH <-> D-glycerate + NAD+  (cytosol)

55. UDPglucose 4-epimerase (UDPG4E), EC 5.1.3.2
   UDPglucose <-> UDP-D-galactose(2-)  (cytosol)
   Genes: 0000000.0.peg.2494 or 0000000.0.peg.2504 or 0000000.0.peg.891

56. UDPglucose--hexose-1-phosphate uridylyltransferase (UGLT), EC 2.7.7.12
   (2R,3R,4S,5R,6R)-3,4,5-trihydroxy-6-(hydroxymethyl)oxan-2-yl phosphate + UDPglucose <-> D-Glucose 1-phosphate + UDP-D-galactose(2-)  (cytosol)

57. xylose isomerase (XYLI1), EC 5.3.1.5
   aldehydo-D-xylose <-> D-xylulose  (cytosol)
   Genes: 0000000.0.peg.811

58. xylulokinase (XYLK), EC 2.7.1.17
   ATP + D-xylulose -> ADP + H+ + D-xylulose 5-phosphate(2-)  (cytosol)
   Genes: 0000000.0.peg.810

Genes: 0000000.0.peg.1520, 0000000.0.peg.658, 0000000.0.peg.505, 0000000.0.peg.639, 0000000.0.peg.1322, 0000000.0.peg.1326, 0000000.0.peg.3113, 0000000.0.peg.3114, 0000000.0.peg.4185, 0000000.0.peg.3136, 0000000.0.peg.1786, 0000000.0.peg.3792, 0000000.0.peg.2625, 0000000.0.peg.1665, 0000000.0.peg.3462, 483217.6.peg.1854, 483217.6.peg.2623, 0000000.0.peg.3881, 0000000.0.peg.4253, 0000000.0.peg.1641, 0000000.0.peg.255, 0000000.0.peg.667, 0000000.0.peg.654, 0000000.0.peg.655, 0000000.0.peg.4166, 0000000.0.peg.4173, 0000000.0.peg.2607, 0000000.0.peg.1521, 0000000.0.peg.257, 0000000.0.peg.1023, 0000000.0.peg.395, 0000000.0.peg.1088, 0000000.0.peg.4293, 0000000.0.peg.1136, 0000000.0.peg.134, 0000000.0.peg.4281, 0000000.0.peg.1633, 0000000.0.peg.1861, 0000000.0.peg.2100, 0000000.0.peg.2848, 0000000.0.peg.2849, 0000000.0.peg.2878, 0000000.0.peg.2882, 0000000.0.peg.2908, 0000000.0.peg.3007, 0000000.0.peg.3154, 0000000.0.peg.328, 0000000.0.peg.3309, 0000000.0.peg.3349, 0000000.0.peg.373, 0000000.0.peg.374, 0000000.0.peg.375, 0000000.0.peg.44, 0000000.0.peg.3964, 0000000.0.peg.3972, 0000000.0.peg.3973, 0000000.0.peg.638, 0000000.0.peg.2872, 0000000.0.peg.1501, 0000000.0.peg.2442, 0000000.0.peg.3118, 0000000.0.peg.850, 0000000.0.peg.928, 0000000.0.peg.2940, 0000000.0.peg.1511, 0000000.0.peg.3711, 0000000.0.peg.3715, 0000000.0.peg.3783, 0000000.0.peg.3716, 0000000.0.peg.1512, 0000000.0.peg.2645, 0000000.0.peg.1701, 0000000.0.peg.2983, 0000000.0.peg.1908, 0000000.0.peg.2687, 0000000.0.peg.2728, 0000000.0.peg.3854, 0000000.0.peg.1358, 0000000.0.peg.2686, 0000000.0.peg.1200, 0000000.0.peg.516, 0000000.0.peg.1102, 0000000.0.peg.1103, 0000000.0.peg.3461, 0000000.0.peg.3463, 0000000.0.peg.1034, 0000000.0.peg.1035, 0000000.0.peg.1032, 0000000.0.peg.2606, 0000000.0.peg.3158, 0000000.0.peg.2456, 0000000.0.peg.62, 0000000.0.peg.2494, 0000000.0.peg.2504, 0000000.0.peg.891, 0000000.0.peg.811, 0000000.0.peg.810